A KEGG organism pathway
Organism: Shewanella putrefaciens 200 (Prokaryotes > Bacteria > other Gammaproteobacteria > Shewanella)
Derived from the reference map by orthology, which does not show that the pathway is active here.

Reaction sequence 1
Step 1: L-Glutamate => gamma-L-Glutamyl-L-cysteine. ATP + L-Glutamate + L-Cysteine <=> ADP + Orthophosphate + gamma-L-Glutamyl-L-cysteine (R00894, EC 6.3.2.2). Catalysed by glutamate---cysteine ligase: Sput200_1035.
Step 2: gamma-L-Glutamyl-L-cysteine => Glutathione. ATP + gamma-L-Glutamyl-L-cysteine + Glycine <=> ADP + Orthophosphate + Glutathione (R00497, EC 6.3.2.3). Catalysed by glutathione synthase: Sput200_3296; glutathione synthase: Sput200_1225.

Further reactions
- Glutathione => Glutathione disulfide. Hydrogen peroxide + 2 Glutathione <=> Glutathione disulfide + 2 H2O (R00274, EC 1.11.1.9). Catalysed by glutathione peroxidase: Sput200_2821, Sput200_1306.
- Glutathione => Cys-Gly + L-Glutamate. Glutathione + H2O <=> Cys-Gly + L-Glutamate (R00494, EC 3.4.19.13). Catalysed by gamma-glutamyltranspeptidase / glutathione hydrolase: Sput200_1686, Sput200_3358.
- Cys-Gly => Glycine + L-Cysteine. Cys-Gly + H2O <=> L-Cysteine + Glycine (R00899, EC 3.4.11.1, 3.4.11.2, 3.4.11.23, 3.4.13.-). Catalysed by leucyl aminopeptidase: Sput200_1183, Sput200_0954, Sput200_0894; aminopeptidase N: Sput200_2224, Sput200_3122; dipeptidase D: Sput200_0953; PepB aminopeptidase: Sput200_3236.
- Glutathione + L-Amino acid => (5-L-Glutamyl)-L-amino acid + Cys-Gly. Glutathione + L-Amino acid <=> Cys-Gly + (5-L-Glutamyl)-L-amino acid (R01262, EC 2.3.2.2). Catalysed by gamma-glutamyltranspeptidase / glutathione hydrolase: Sput200_1686, Sput200_3358.
- RX + Glutathione => R-S-Glutathione. RX + Glutathione <=> Halide + R-S-Glutathione (R03522, EC 2.5.1.18). Catalysed by glutathione S-transferase: Sput200_0714, Sput200_3815, Sput200_3363, Sput200_4155, Sput200_0232, Sput200_0233.
- R-S-Glutathione => R-S-Cysteinylglycine + L-Glutamate. R-S-Glutathione + H2O <=> R-S-Cysteinylglycine + L-Glutamate (R03916, EC 2.3.2.2). Catalysed by gamma-glutamyltranspeptidase / glutathione hydrolase: Sput200_1686, Sput200_3358.
- R-S-Cysteinylglycine => S-Substituted L-cysteine + Glycine. R-S-Cysteinylglycine + H2O <=> S-Substituted L-cysteine + Glycine (R04951, EC 3.4.11.1, 3.4.11.2, 3.4.11.23, 3.4.13.-). Catalysed by leucyl aminopeptidase: Sput200_1183, Sput200_0954, Sput200_0894; aminopeptidase N: Sput200_2224, Sput200_3122; dipeptidase D: Sput200_0953; PepB aminopeptidase: Sput200_3236.
- Glutathione => Glutathione disulfide. 2 Glutathione + ROOH <=> Glutathione disulfide + H2O + ROH (R12578, EC 1.11.1.27). Catalysed by glutaredoxin/glutathione-dependent peroxiredoxin: Sput200_0113.
- NADP+ => NADPH. Isocitrate + NADP+ <=> 2-Oxoglutarate + CO2 + NADPH + H+ (R00267, EC 1.1.1.42). Catalysed by isocitrate dehydrogenase: Sput200_2253.
- NADP+ => NADPH. 6-Phospho-D-gluconate + NADP+ <=> D-Ribulose 5-phosphate + CO2 + NADPH + H+ (R01528, EC 1.1.1.44). Catalysed by 6-phosphogluconate dehydrogenase: Sput200_1747.
- NADP+ => NADPH. beta-D-Glucose 6-phosphate + NADP+ <=> D-Glucono-1,5-lactone 6-phosphate + NADPH + H+ (R02736, EC 1.1.1.363, 1.1.1.49). Catalysed by glucose-6-phosphate 1-dehydrogenase: Sput200_2125.
- L-Ornithine => Putrescine. L-Ornithine <=> Putrescine + CO2 (R00670, EC 4.1.1.17). Catalysed by ornithine decarboxylase: Sput200_0465, Sput200_3991.
- Putrescine => Spermidine. S-Adenosylmethioninamine + Putrescine <=> 5'-Methylthioadenosine + Spermidine (R01920, EC 2.5.1.16). Catalysed by spermidine synthase: Sput200_3198.
- Cadaverine => Aminopropylcadaverine. S-Adenosylmethioninamine + Cadaverine <=> 5'-Methylthioadenosine + Aminopropylcadaverine (R08359, EC 2.5.1.16). Catalysed by spermidine synthase: Sput200_3198.

This pathway is Glutathione metabolism - Shewanella putrefaciens 200.
KEGG pathway shp00480
Class: Metabolism > Metabolism of other amino acids

Modules complete in this genome
- Glutathione biosynthesis, glutamate => glutathione (M00118)
